inosine-5'-phosphate  biosynthesis I in an organism or community that the file does not name
Subsystem of Oxford Tomato Core Model (taritkonuntakiet/dphil-fba-models), a genome-scale metabolic model of an organism or community that the file does not name. It holds 4 reactions.

reaction | equation | compartment | EC | gene rule | PMID
SAICARSYN-RXN:Phosphoribosylaminoimidazole-succinocarboxamide synthetase | 0.88 PHOSPHORIBOSYL-CARBOXY-AMINOIMIDAZOLE + L-ASPARTATE + 0.1 aATP + 0.9 ATP + 0.12 aPHOSPHORIBOSYL-CARBOXY-AMINOIMIDAZOLE => 1.02 H+ + P-RIBOSYL-4-SUCCCARB-AMINOIMIDAZOLE + Pi + 0.8 ADP + 0.2 aADP | plastid | 6.3.2.6 | - | -
AICARSYN-RXN:Adenylosuccinate lyase | P-RIBOSYL-4-SUCCCARB-AMINOIMIDAZOLE => Fumarate + AICAR | plastid | 4.3.2.2 | - | -
AICARTRANSFORM-RXN:Phosphoribosylaminoimidazolecarboxamide formyltransferase | AICAR + 10-FORMYL-THF => PHOSPHORIBOSYL-FORMAMIDO-CARBOXAMIDE + Tetrahydrofolate | plastid | 2.1.2.3 | - | -
IMPCYCLOHYDROLASE-RXN:NIL | PHOSPHORIBOSYL-FORMAMIDO-CARBOXAMIDE => H2O + IMP | plastid | 3.5.4.10 | - | -